starch biosynthesis in Bifidobacterium adolescentis
Subsystem of protein (wtscott31/megasphaera-mjr8396c-gem), a genome-scale metabolic model of Bifidobacterium adolescentis. It holds 13 reactions and 6 genes.

reaction | equation | compartment | EC | gene rule | PMID
rxn00695_c0: ATP:alpha-D-glucose-1-phosphate adenylyltransferase | ATP + Glucose-1-phosphate <=> PPi + ADPglucose | cytosol | 2.7.7.27 | WP_003809465.1 | -
rxn00704_c0: alpha-D-Glucose 1-phosphate 1,6-phosphomutase | Glucose-1-phosphate <=> D-glucose-6-phosphate | cytosol | 5.4.2.2 | WP_033499400.1 | -
rxn00558_c0: D-glucose-6-phosphate aldose-ketose-isomerase | D-glucose-6-phosphate <=> D-fructose-6-phosphate | cytosol | 5.3.1.9 | WP_026647255.1 | -
rxn02380_c0: beta-D-Glucose 6-phosphate ketol-isomerase | beta-D-Glucose 6-phosphate <=> D-fructose-6-phosphate | cytosol | 5.3.1.9 | WP_026647255.1 | -
rxn01977_c0: alpha-D-Glucose 6-phosphate ketol-isomerase | D-glucose-6-phosphate <=> beta-D-Glucose 6-phosphate | cytosol | 5.3.1.9 | WP_026647255.1 | -
rxn12204_c0: alpha-D-glucose 1,6-phosphomutase | Glucose-1-phosphate <=> beta-D-Glucose 6-phosphate | cytosol | 5.4.2.2 | WP_033499400.1 | -
rxn00778_c0: D-Ribose 1,5-phosphomutase | Ribose 1-phosphate <=> ribose-5-phosphate | cytosol | 5.4.2.2 | WP_033499400.1 | -
rxn02379_c0: alpha-D-Hexose 1-phosphate 1,6-phosphomutase | alpha-D-Hexose 1-phosphate <=> alpha-D-Hexose 6-phosphate | cytosol | 5.4.2.2 | WP_033499400.1 | -
rxn08605_c0: 1,4-alpha-glucan branching enzyme (glycogen -> bglycogen) | branching glycogen => Glycogen | cytosol | 2.4.1.18 | WP_003809562.1 | -
rxn09399_c0: 1,4-alpha-glucan branching enzyme | Amylose <=> Glycogen | cytosol | 2.4.1.18 | WP_003809562.1 | -
rxn15115_c0: D-Ribose 1,5-phosphomutase | Ribose 1-phosphate <=> alpha-D-Ribose 5-phosphate | cytosol | 5.4.2.2 | WP_033499400.1 | -
rxn15364_c0: alpha-D-Glucose 6-phosphate ketol-isomerase | 6-O-phosphonato-alpha-D-glucopyranose <=> 6-O-phosphonato-beta-D-fructofuranose | cytosol | 5.3.1.9 | WP_026647255.1 | -
rxn90123_c0: debranching enzyme, glycogen α-1,6-glucanohydrolase | H2O + Glycogen => Maltose + Amylotriose | extracellular space | 3.2.1.68 | WP_011743102.1 or WP_038444067.1 | -

Genes: WP_026647255.1, WP_003809465.1, WP_033499400.1, WP_003809562.1, WP_011743102.1, WP_038444067.1